Organism: Mus musculus
Category: Metabolic
Propagated by homology from PW025967

Description:
A triglyceride (TG, triacylglycerol, TAG, or triacylglyceride) is an ester derived from glycerol and three fatty acids. Triglycerides are the main constituents of body fat in humans and other animals, as well as vegetable fat. They are also present in the blood to enable the bidirectional transference of adipose fat and blood glucose from the liver, and are a major component of human skin oils. (Wikipedia) De novo biosynthesis of triglycerides is also known as the phosphatidic acid pathway, and it is mainly associated with the liver and adipose tissue. All membrane-localized enzymes are coloured dark green in the image. First, dihydroxyacetone phosphate (or glycerone phosphate) from glycolysis is used by the cytosolic enzyme glycerol-3-phosphate dehydrogenase [NAD(+)] to synthesize sn-glycerol 3-phosphate. Second, the mitochondrial outer membrane enzyme glycerol-3-phosphate acyltransferase esterifies an acyl-group to the sn-1 position of sn-glycerol 3-phosphate to form 1-acyl-sn-glycerol 3-phosphate (lysophosphatidic acid or LPA). The next three steps are localized to the endoplasmic reticulum membrane. The enzyme 1-acyl-sn-glycerol-3-phosphate acyltransferase converts LPA into phosphatidic acid (1,2-diacyl-sn-glycerol 3-phosphate) by esterifying an acyl-group to the sn-2 position of the glycerol backbone. Next, magnesium-dependent phosphatidate phosphatase catalyzes the conversion of phosphatidic acid into diacylglycerol. Last, the enzyme diacylglycerol O-acyltransferase synthesizes triacylglycerol from diacylglycerol and a fatty acyl-CoA.

Reactions among these elements:
1. Dihydroxyacetone phosphate + NADH => Glycerol 3-phosphate + NAD; enzyme: Glycerol-3-phosphate dehydrogenase [NAD(+)], cytoplasmic (Gpd1)
2. Docosadienoyl-CoA + Glycerol 3-phosphate => Coenzyme A + LysoPA(22:2(13Z,16Z)/0:0); enzyme: Glycerol-3-phosphate acyltransferase (Gpam)
3. LysoPA(22:2(13Z,16Z)/0:0) + Meadoyl-CoA => Coenzyme A + PA(22:2(13Z,16Z)/20:3(5Z,8Z,11Z)); enzyme: 1-Acyl-sn-glycerol-3-phosphate acyltransferase
4. PA(22:2(13Z,16Z)/20:3(5Z,8Z,11Z)) + Water => DG(22:2(13Z,16Z)/20:3(5Z,8Z,11Z)/0:0) + Phosphate; enzyme: Phosphatidate phosphatase
5. DG(22:2(13Z,16Z)/20:3(5Z,8Z,11Z)/0:0) + Docosahexaenoyl-CoA => TG(22:2(13Z,16Z)/20:3(5Z,8Z,11Z)/22:6(4Z,7Z,10Z,13Z,16Z,19Z)) + Coenzyme A; enzyme: Diacylglycerol O-acyltransferase

Proteins:
Glycerol-3-phosphate dehydrogenase [NAD(+)], cytoplasmic (Gpd1, P13707); Glycerol-3-phosphate dehydrogenase [NAD(+)], cytoplasmic (Gpd1, Q5DTS5); Glycerol-3-phosphate acyltransferase; 1-acyl-sn-glycerol-3-phosphate acyltransferase

Genes in the diagram:
Gpam, Agpat1, Lpin1, Dgat1

Metabolites:
Coenzyme A; DG(22:2(13Z,16Z)/20:3(5Z,8Z,11Z)/0:0); Dihydroxyacetone phosphate; Docosadienoyl-CoA; Docosahexaenoyl-CoA; Glycerol 3-phosphate; Hydrogen Ion; LysoPA(22:2(13Z,16Z)/0:0); Meadoyl-CoA; NAD; NADH; PA(22:2(13Z,16Z)/20:3(5Z,8Z,11Z)); Phosphate; TG(22:2(13Z,16Z)/20:3(5Z,8Z,11Z)/22:6(4Z,7Z,10Z,13Z,16Z,19Z)); Water

Pathway: De Novo Triacylglycerol Biosynthesis TG(22:2(13Z,16Z)/20:3(5Z,8Z,11Z)/22:6(4Z,7Z,10Z,13Z,16Z,19Z)) (PW139846)